De Novo Triacylglycerol Biosynthesis TG(i-20:0/13:0/a-13:0) (SMP0111038, PW112081)

Organism: Bos taurus
Category: Metabolite Pathway / Metabolic
Propagated by homology from SMP0039908

Description
A triglyceride (TG, triacylglycerol, TAG, or triacylglyceride) is an ester derived from glycerol and three fatty acids. Triglycerides are the main constituents of body fat in humans and other animals, as well as vegetable fat. They are also present in the blood to enable the bidirectional transference of adipose fat and blood glucose from the liver, and are a major component of human skin oils (Wikipedia). De novo biosynthesis of triglycerides is also known as the phosphatidic acid pathway, and it is mainly associated with the liver and adipose tissue. All membrane-localized enzymes are coloured dark green in the image. First, dihydroxyacetone phosphate (or glycerone phosphate) from glycolysis is used by the cytosolic enzyme glycerol-3-phosphate dehydrogenase [NAD(+)] to synthesize sn-glycerol 3-phosphate. Second, the mitochondrial outer membrane enzyme glycerol-3-phosphate acyltransferase esterifies an acyl-group to the sn-1 position of sn-glycerol 3-phosphate to form 1-acyl-sn-glycerol 3-phosphate (lysophosphatidic acid or LPA). The next three steps are localized to the endoplasmic reticulum membrane. The enzyme 1-acyl-sn-glycerol-3-phosphate acyltransferase converts LPA into phosphatidic acid (1,2-diacyl-sn-glycerol 3-phosphate) by esterifying an acyl-group to the sn-2 position of the glycerol backbone. Next, magnesium-dependent phosphatidate phosphatase catalyzes the conversion of phosphatidic acid into diacylglycerol. Last, the enzyme diacylglycerol O-acyltransferase synthesizes triacylglycerol from diacylglycerol and a fatty acyl-CoA.

Proteins
Glycerol-3-phosphate dehydrogenase [NAD(+)], cytoplasmic (GPD1, Q5EA88); Dihydroxyacetone phosphate acyltransferase (GNPAT, A4IF87); Lipin 1 (LPIN1, E1BPE8); Diacylglycerol O-acyltransferase 1 (DGAT1, Q8MK44); 1-acyl-sn-glycerol-3-phosphate acyltransferase alpha (AGPAT1, Q95JH2)

Metabolites
Anteisotridecanoyl-CoA; Coenzyme A; DG(i-20:0/13:0/0:0); Dihydroxyacetone phosphate; Glycerol 3-phosphate; Hydrogen Ion; Isoeicosanoyl-CoA; LPA(i-20:0/0:0); NAD; NADH; PA(i-20:0/13:0); Phosphate; TG(i-20:0/13:0/a-13:0); Tridecanoyl-CoA; Water

Reactions
1. NADH + Dihydroxyacetone phosphate + Hydrogen Ion => NAD + Glycerol 3-phosphate; catalyst: Glycerol-3-phosphate dehydrogenase [NAD(+)], cytoplasmic (GPD1)
2. Isoeicosanoyl-CoA + Glycerol 3-phosphate => Coenzyme A + LPA(i-20:0/0:0); catalyst: Dihydroxyacetone phosphate acyltransferase (GNPAT)
3. Transport: LPA(i-20:0/0:0) [Mitochondrial Outer Membrane] => LPA(i-20:0/0:0) [Endoplasmic Reticulum Membrane]
4. LPA(i-20:0/0:0) + Tridecanoyl-CoA => Coenzyme A + PA(i-20:0/13:0); catalyst: 1-acyl-sn-glycerol-3-phosphate acyltransferase alpha (AGPAT1)
5. Water + PA(i-20:0/13:0) => DG(i-20:0/13:0/0:0) + Phosphate; catalyst: Lipin 1 (LPIN1)
6. Anteisotridecanoyl-CoA + DG(i-20:0/13:0/0:0) => Coenzyme A + TG(i-20:0/13:0/a-13:0); catalyst: Diacylglycerol O-acyltransferase 1 (DGAT1)

Linked pathways
Glycolysis via Dihydroxyacetone phosphate

References
PMID 8944226, PMID 16305752, PMID 11860120, PMID 19393038, PMID 11827942, PMID 12077321